# Cardiolipin Biosynthesis CL(12:0/a-13:0/i-13:0/25:0) (SMP0266316)

Organism: Mus musculus
Category: Metabolite Pathway / Metabolic

## Summary
Cardiolipin (CL) is an important component of the inner mitochondrial membrane where it constitutes about 20% of the total lipid composition. It is essential for the optimal function of numerous enzymes that are involved in mitochondrial energy metabolism (Wikipedia). Cardiolipin biosynthesis occurs mainly in the mitochondria, but there also exists an alternative synthesis route for CDP-diacylglycerol that takes place in the endoplasmic reticulum. This second route may supplement this pathway. All membrane-localized enzymes are coloured dark green in the image. First, dihydroxyacetone phosphate (or glycerone phosphate) from glycolysis is used by the cytosolic enzyme glycerol-3-phosphate dehydrogenase [NAD(+)] to synthesize sn-glycerol 3-phosphate. Second, the mitochondrial outer membrane enzyme glycerol-3-phosphate acyltransferase esterifies an acyl-group to the sn-1 position of sn-glycerol 3-phosphate to form 1-acyl-sn-glycerol 3-phosphate (lysophosphatidic acid or LPA). Third, the enzyme 1-acyl-sn-glycerol-3-phosphate acyltransferase converts LPA into phosphatidic acid (PA or 1,2-diacyl-sn-glycerol 3-phosphate) by esterifying an acyl-group to the sn-2 position of the glycerol backbone. PA is then transferred to the inner mitochondrial membrane to continue cardiolipin synthesis. Fourth, magnesium-dependent phosphatidate cytidylyltransferase catalyzes the conversion of PA into CDP-diacylglycerol. Fifth, CDP-diacylglycerol--glycerol-3-phosphate 3-phosphatidyltransferase synthesizes phosphatidylglycerophosphate (PGP). Sixth, phosphatidylglycerophosphatase and protein-tyrosine phosphatase dephosphorylates PGP to form phosphatidylglycerol (PG). Last, cardiolipin synthase catalyzes the synthesis of cardiolipin by transferring a phosphatidyl group from a second CDP-diacylglycerol to PG. It requires a divalent metal cation cofactor.

## Proteins
Glycerol-3-phosphate dehydrogenase [NAD(+)], cytoplasmic (Gpd1, P13707); Glycerol-3-phosphate dehydrogenase [NAD(+)], cytoplasmic (Gpd1, Q5DTS5); 1-Acyl-sn-glycerol-3-phosphate acyltransferase epsilon (Agpat5, Q9D1E8); 1-acyl-sn-glycerol-3-phosphate acyltransferase epsilon (Agpat5, Q8CGN6); Phosphatidate cytidylyltransferase 2 (Cds2, Q99L43); Phosphatidate cytidylyltransferase 2 (Cds2, Q6NSU1); CDP-diacylglycerol--glycerol-3-phosphate 3-phosphatidyltransferase, mitochondrial (Pgs1, Q8BHF7); CDP-diacylglycerol--glycerol-3-phosphate 3-phosphatidyltransferase, mitochondrial (Pgs1, Q8R4R7); Phosphatidylglycerophosphatase and protein-tyrosine phosphatase 1 (Ptpmt1, Q66GT5); Phosphatidylglycerophosphatase and protein-tyrosine phosphatase 1 (Ptpmt1, Q9D622); Glycerol-3-phosphate acyltransferase; Cardiolipin synthase

## Genes in the diagram
Gpam, Crls1

## Metabolites
Anteisotridecanoyl-CoA; Coenzyme A; Cytidine monophosphate; Cytidine triphosphate; Dihydroxyacetone phosphate; Glycerol 3-phosphate; Hydrogen Ion; Lauroyl-CoA; LysoPA(12:0/0:0); NAD; NADH; PG(16:0/16:0); Phosphate; Pyrophosphate; Water

## Reactions among these elements
1. Dihydroxyacetone phosphate + NADH => Glycerol 3-phosphate + NAD; catalysed by Glycerol-3-phosphate dehydrogenase [NAD(+)], cytoplasmic (Gpd1)
2. Lauroyl-CoA + Glycerol 3-phosphate => Coenzyme A + LysoPA(12:0/0:0); catalysed by Glycerol-3-phosphate acyltransferase (Gpam), glycerol-3-phosphate acyltransferase

## References
PMID 3027100, PMID 3755721, PMID 3015943, PMID 1721057, PMID 16682971, PMID 16141072